One subsystem of blankName (saracardoso/Metabolic_Models), a genome-scale metabolic model of Homo sapiens: 572 reactions and 55 genes (part 3 of 4).

reaction | equation | compartment | EC | gene rule | PMID
LSTNM2itr | Losartan-M2 [cytosol] => Losartan-M2 [endoplasmic reticulum] | several | - | - | - Closed in the default model.
LSTNM4itr | Losartan-M4 (glucuronide derivative) [cytosol] => Losartan-M4 (glucuronide derivative) [endoplasmic reticulum] | several | - | - | - Closed in the default model.
LSTNM5itr | Losartan-M5 [cytosol] => Losartan-M5 [endoplasmic reticulum] | several | - | - | - Closed in the default model.
NDERSVitr | N-desmethyl-rosuvastatin [cytosol] => N-desmethyl-rosuvastatin [endoplasmic reticulum] | several | - | - | - Closed in the default model.
PTVSTM3itr | pitavastatin-M3 [cytosol] => pitavastatin-M3 [endoplasmic reticulum] | several | - | - | - Closed in the default model.
RSVLACitr | rosuvastatin-5S-lactone [cytosol] => rosuvastatin-5S-lactone [endoplasmic reticulum] | several | - | - | - Closed in the default model.
TMDM3itr | Torasemide-M3 [cytosol] => Torasemide-M3 [endoplasmic reticulum] | several | - | - | - Closed in the default model.
TMDM5itr | Torasemide-M5 [cytosol] => Torasemide-M5 [endoplasmic reticulum] | several | - | - | - Closed in the default model.
TSACMGLUCitr | thiomethyl-sulphoxide-acetaminophen-glucuronide [cytosol] => thiomethyl-sulphoxide-acetaminophen-glucuronide [endoplasmic reticulum] | several | - | - | - Closed in the default model.
H2O2itr | H2O2 [endoplasmic reticulum] <=> H2O2 [cytosol] | several | - | - | -
UDPRIBc | H2O + NAD+ + UDP-glucuronate => CO2 + NADH + udp-ribose | cytosol | - | - | - Closed in the default model.
PAPSitr | PAPS [endoplasmic reticulum] => PAPS [cytosol] | several | - | - | - Closed in the default model.
sulphation of acetaminophen in hepatocytes | PAPS + acetaminophen/paracetamol => H+ + PAP + sulphate-conjugate-acetaminophen | cytosol | 2.8.2.1 | SULT1A1 | 2088871, 11535246, 9194521, 11215692
efflux of acetaminophen-sulphate into hepatic vein | ATP [cytosol] + H2O [cytosol] + sulphate-conjugate-acetaminophen [cytosol] => ADP [cytosol] + H+ [cytosol] + Pi [cytosol] + sulphate-conjugate-acetaminophen [extracellular] | several | - | ABCC3 or ABCC4 | 17640958
conjugation of cyclosporine with sulphate for excretion in hepatocytes | PAPS + cyclosporine => H+ + PAP + cyclosporine-sulphate | cytosol | - | - | 8361996 Closed in the default model.
efflux of cyclosporine-sulphate into bile | ATP [cytosol] + H2O [cytosol] + cyclosporine-sulphate [cytosol] => ADP [cytosol] + H+ [cytosol] + Pi [cytosol] + cyclosporine-sulphate [extracellular] | several | - | - | 8361996, 8595701, 3276417, 1788988 Closed in the default model.
efflux of cyclosporine-sulphate into hepatic vein | cyclosporine-sulphate [cytosol] => cyclosporine-sulphate [extracellular] | several | - | - | 8361996, 8595701, 3276417, 1788988 Closed in the default model.
sulphation of thiomethyl-acetaminophen conjugate in hepatocytes | PAPS + thiomethyl-conjugate-acetaminophen => H+ + PAP + sulphate-conjugate of thiomethyl-acetaminophen | cytosol | - | - | 1026559 Closed in the default model.
efflux of sulphate-thiomethyl-acetaminophen conjugate into hepatic vein | ATP [cytosol] + H2O [cytosol] + sulphate-conjugate of thiomethyl-acetaminophen [cytosol] => ADP [cytosol] + H+ [cytosol] + Pi [cytosol] + sulphate-conjugate of thiomethyl-acetaminophen [extracellular] | several | - | - | 1026559, 11215692 Closed in the default model.
sulphation of thiomethyl-sulphoxide-conjugate of acetaminophen in hepatocytes | PAPS + thiomethyl-sulphoxide-conjugate-acetaminophen => H+ + PAP + thiomethyl-sulphoxide-acetaminophen-sulphate | cytosol | - | - | 1026559 Closed in the default model.
efflux of thiomethyl-sulphoxide-acetaminophen-sulphate into hepatic vein | ATP [cytosol] + H2O [cytosol] + thiomethyl-sulphoxide-acetaminophen-sulphate [cytosol] => ADP [cytosol] + H+ [cytosol] + Pi [cytosol] + thiomethyl-sulphoxide-acetaminophen-sulphate [extracellular] | several | - | - | 1026559, 11215692 Closed in the default model.
oxidation of tacrolimus in hepatocytes | H+ + NADPH + O2 + Tacrolimus => H2O + NADP+ + 12-HT or M-VI, 12-hydroxy tacrolimus | endoplasmic reticulum | 1.14.13.-, 1.14.14.1 | CYP3A5 or CYP3A4 | 16501005, 12190331, 7536652, 1382896, 17965516 Closed in the default model.
12HTACRitr | 12-HT or M-VI, 12-hydroxy tacrolimus [endoplasmic reticulum] => 12-HT or M-VI, 12-hydroxy tacrolimus [cytosol] | several | - | - | - Closed in the default model.
efflux of 12-hydroxy tacrolimus into intestinal lumen by ABC transporter | ATP [cytosol] + H2O [cytosol] + 12-HT or M-VI, 12-hydroxy tacrolimus [cytosol] => ADP [cytosol] + H+ [cytosol] + Pi [cytosol] + 12-HT or M-VI, 12-hydroxy tacrolimus [extracellular] | several | - | - | 12190331 Closed in the default model.
exit of 12-hydroxy tacrolimus into portal blood | 12-HT or M-VI, 12-hydroxy tacrolimus [cytosol] => 12-HT or M-VI, 12-hydroxy tacrolimus [extracellular] | several | - | - | 12676880, 8732283, 12676880 Closed in the default model.
demethylation of 13-O-desmethyl-tacrolimus to 13,31-O-Didesmethyl-tacrolimus in hepatocytes | H+ + SAH + 13-O-desmethyl tacrolimus, 13-DMT or M-I => SAM + 13,31-O-Didesmethyl-tacrolimus | endoplasmic reticulum | - | - | 12190331, 7536652, 17965516 Closed in the default model.
13HTACRitr | 13,31-O-Didesmethyl-tacrolimus [endoplasmic reticulum] => 13,31-O-Didesmethyl-tacrolimus [cytosol] | several | - | - | - Closed in the default model.
efflux of 13,31-O-Didesmethyl-tacrolimus into bile | ATP [cytosol] + H2O [cytosol] + 13,31-O-Didesmethyl-tacrolimus [cytosol] => ADP [cytosol] + H+ [cytosol] + Pi [cytosol] + 13,31-O-Didesmethyl-tacrolimus [extracellular] | several | - | - | 10348790, 17965516, 12190331, 7534100 Closed in the default model.
exit of 13,31-O-Didesmethyl-tacrolimus into hepatic vein | 13,31-O-Didesmethyl-tacrolimus [cytosol] => 13,31-O-Didesmethyl-tacrolimus [extracellular] | several | - | - | 10348790, 17965516, 12190331, 7534100 Closed in the default model.
demethylation of 31-O-desmethyl-tacrolimus to 13,31-O-Didesmethyl-tacrolimus in hepatocytes | H+ + SAH + 31-DMT or M-II, 31-O-desmethyl tacrolimus => SAM + 13,31-O-Didesmethyl-tacrolimus | endoplasmic reticulum | - | - | 12190331, 7536652, 17965516 Closed in the default model.
demthylation of tacrolimus to 13-O-desmethyl tacrolimus in hepatocytes | H+ + SAH + Tacrolimus => SAM + 13-O-desmethyl tacrolimus, 13-DMT or M-I | endoplasmic reticulum | - | - | 16501005, 12190331, 7536652, 1382896 Closed in the default model.
demthylation of 13-O-desmethyl tacrolimus to 13,15-O-didesmethyl tacrolimus in hepatocytes | H+ + SAH + 13-O-desmethyl tacrolimus, 13-DMT or M-I => SAM + 13,15-O-didesmethyl tacrolimus | endoplasmic reticulum | - | - | 16501005, 12190331, 7536652, 1382896 Closed in the default model.
1513TACRitr | 13,15-O-didesmethyl tacrolimus [endoplasmic reticulum] => 13,15-O-didesmethyl tacrolimus [cytosol] | several | - | - | - Closed in the default model.
efflux of 13,15-O-didesmethyl tacrolimus into intestinal lumen by ABC transporter | ATP [cytosol] + H2O [cytosol] + 13,15-O-didesmethyl tacrolimus [cytosol] => ADP [cytosol] + H+ [cytosol] + Pi [cytosol] + 13,15-O-didesmethyl tacrolimus [extracellular] | several | - | - | 12190331 Closed in the default model.
exit of 13,15-O-didesmethyl tacrolimus into portal blood | 13,15-O-didesmethyl tacrolimus [cytosol] => 13,15-O-didesmethyl tacrolimus [extracellular] | several | - | - | 12676880, 8732283, 12676880 Closed in the default model.
13DMTitr | 13-O-desmethyl tacrolimus, 13-DMT or M-I [endoplasmic reticulum] => 13-O-desmethyl tacrolimus, 13-DMT or M-I [cytosol] | several | - | - | - Closed in the default model.
efflux of 13-O-desmethyl tacrolimus into intestinal lumen by ABC transporter | ATP [cytosol] + H2O [cytosol] + 13-O-desmethyl tacrolimus, 13-DMT or M-I [cytosol] => ADP [cytosol] + H+ [cytosol] + Pi [cytosol] + 13-O-desmethyl tacrolimus, 13-DMT or M-I [extracellular] | several | - | - | 12190331 Closed in the default model.
exit of 13-O-desmethyl tacrolimus into portal blood | 13-O-desmethyl tacrolimus, 13-DMT or M-I [cytosol] => 13-O-desmethyl tacrolimus, 13-DMT or M-I [extracellular] | several | - | - | 12676880, 8732283, 12676880 Closed in the default model.
oxidation of 4-OH-midazolam to 1,4-Dihydroxy-midazolam in hepatocytes | H+ + NADPH + O2 + 4-OH-midazolam => H2O + NADP+ + 1,4-Dihydroxy-midazolam | endoplasmic reticulum | 1.14.13.-, 1.14.14.1 | CYP3A5 or CYP3A4 | 8689807, 3196361, 8185679, 18256203, 17635335 Closed in the default model.
14HMDZitr | 1,4-Dihydroxy-midazolam [endoplasmic reticulum] => 1,4-Dihydroxy-midazolam [cytosol] | several | - | - | - Closed in the default model.
efflux of 1,4-Dihydroxy-midazolam into hepatic vein | 1,4-Dihydroxy-midazolam [cytosol] => 1,4-Dihydroxy-midazolam [extracellular] | several | - | - | 18256203, 7199324 Closed in the default model.
oxidation of 1-OH-midazolam to 1,4-Dihydroxy-midazolam in hepatocytes | H+ + NADPH + O2 + 1'-OH-midazolam => H2O + NADP+ + 1,4-Dihydroxy-midazolam | endoplasmic reticulum | 1.14.13.-, 1.14.14.1 | CYP3A5 or CYP3A4 | 8689807, 3196361, 8185679, 18256203, 17635335 Closed in the default model.
demthylation of 15-O-desmethyl tacrolimus to 13,15-O-didesmethyl tacrolimus in hepatocytes | H+ + SAH + 15-DMT or M-III, 15-O-desmethyl tacrolimus => SAM + 13,15-O-didesmethyl tacrolimus | endoplasmic reticulum | - | - | 12190331, 7536652, 17965516 Closed in the default model.
demethylation of 15-O-desmethyl tacrolimus to 15, 31-O-Didesmethyl-tacrolimus in hepatocytes | H+ + SAH + 15-DMT or M-III, 15-O-desmethyl tacrolimus => SAM + 15,31-O-Didesmethyl-tacrolimus | endoplasmic reticulum | - | - | 12190331, 7536652, 17965516 Closed in the default model.
1531TACRitr | 15,31-O-Didesmethyl-tacrolimus [endoplasmic reticulum] => 15,31-O-Didesmethyl-tacrolimus [cytosol] | several | - | - | - Closed in the default model.
efflux of 15, 31-O-Didesmethyl-tacrolimus into bile | ATP [cytosol] + H2O [cytosol] + 15,31-O-Didesmethyl-tacrolimus [cytosol] => ADP [cytosol] + H+ [cytosol] + Pi [cytosol] + 15,31-O-Didesmethyl-tacrolimus [extracellular] | several | - | - | 10348790, 17965516, 12190331, 7534100 Closed in the default model.
exit of 15, 31-O-Didesmethyl-tacrolimus into hepatic vein | 15,31-O-Didesmethyl-tacrolimus [cytosol] => 15,31-O-Didesmethyl-tacrolimus [extracellular] | several | - | - | 10348790, 17965516, 12190331, 7534100 Closed in the default model.
demethylation of 31-O-desmethyl tacrolimus to 15, 31-O-Didesmethyl-tacrolimus in hepatocytes | H+ + SAH + 31-DMT or M-II, 31-O-desmethyl tacrolimus => SAM + 15,31-O-Didesmethyl-tacrolimus | endoplasmic reticulum | - | - | 12190331, 7536652, 17965516 Closed in the default model.
demethylation of tacrolimus to 15-O-desmethyl tacrolimus in hepatocytes | H+ + SAH + Tacrolimus => SAM + 15-DMT or M-III, 15-O-desmethyl tacrolimus | endoplasmic reticulum | - | - | 16501005, 12190331, 7536652, 1382896 Closed in the default model.
15DMTitr | 15-DMT or M-III, 15-O-desmethyl tacrolimus [endoplasmic reticulum] => 15-DMT or M-III, 15-O-desmethyl tacrolimus [cytosol] | several | - | - | - Closed in the default model.
efflux of 15-O-desmethyl tacrolimus into intestinal lumen by ABC transporter | ATP [cytosol] + H2O [cytosol] + 15-DMT or M-III, 15-O-desmethyl tacrolimus [cytosol] => ADP [cytosol] + H+ [cytosol] + Pi [cytosol] + 15-DMT or M-III, 15-O-desmethyl tacrolimus [extracellular] | several | - | - | 12190331 Closed in the default model.
exit of 15-O-desmethyl tacrolimus into portal blood | 15-DMT or M-III, 15-O-desmethyl tacrolimus [cytosol] => 15-DMT or M-III, 15-O-desmethyl tacrolimus [extracellular] | several | - | - | 12676880, 8732283, 12676880 Closed in the default model.
glucuronidation of 1-OH-midazolam in enterocytes | UDP-glucuronate + 1'-OH-midazolam => H+ + UDP + 1'-OH-midazolam-glucuronide | endoplasmic reticulum | - | UGT2B4 or UGT2B7 or UGT1A4 | 17998299 Closed in the default model.
1HMDGLUCitr | 1'-OH-midazolam-glucuronide [endoplasmic reticulum] => 1'-OH-midazolam-glucuronide [cytosol] | several | - | - | - Closed in the default model.
oxidation of midazolam to 1-OH-midazolam in hepatocytes | H+ + NADPH + O2 + Midazolam => H2O + NADP+ + 1'-OH-midazolam | endoplasmic reticulum | 1.14.13.-, 1.14.14.1 | CYP3A5 or CYP3A4 | 8689807, 3196361, 8185679, 18256203, 17635335 Closed in the default model.
1OHMDZitr | 1'-OH-midazolam [endoplasmic reticulum] => 1'-OH-midazolam [cytosol] | several | - | - | - Closed in the default model.
efflux of 1-OH-midazolam into portal blood | 1'-OH-midazolam [cytosol] => 1'-OH-midazolam [extracellular] | several | - | - | 17498391 Closed in the default model.
demethylation of tacrolimus to 31-O-desmethyl tacrolimus in hepatocytes | H+ + SAH + Tacrolimus => SAM + 31-DMT or M-II, 31-O-desmethyl tacrolimus | endoplasmic reticulum | - | - | 16501005, 12190331, 7536652, 1382896 Closed in the default model.
31DMTitr | 31-DMT or M-II, 31-O-desmethyl tacrolimus [endoplasmic reticulum] => 31-DMT or M-II, 31-O-desmethyl tacrolimus [cytosol] | several | - | - | - Closed in the default model.
efflux of 31-O-desmethyl tacrolimus into intestinal lumen by ABC transporter | ATP [cytosol] + H2O [cytosol] + 31-DMT or M-II, 31-O-desmethyl tacrolimus [cytosol] => ADP [cytosol] + H+ [cytosol] + Pi [cytosol] + 31-DMT or M-II, 31-O-desmethyl tacrolimus [extracellular] | several | - | - | 12190331 Closed in the default model.
exit of 31-O-desmethyl tacrolimus into portal blood | 31-DMT or M-II, 31-O-desmethyl tacrolimus [cytosol] => 31-DMT or M-II, 31-O-desmethyl tacrolimus [extracellular] | several | - | - | 12676880, 8732283, 12676880 Closed in the default model.
formation of 3,5-dihydrodoil simvastatin | H+ + NADPH + O2 + simvastatin lactone form => NADP+ + 3',5'-dihydrodiol-simvastatin-lactone form | endoplasmic reticulum | 1.14.13.-, 1.14.14.1 | CYP2D6 or CYP3A5 or CYP2C8 or CYP3A4 | 9321523 Closed in the default model.
35DSMVitr | 3',5'-dihydrodiol-simvastatin-lactone form [endoplasmic reticulum] => 3',5'-dihydrodiol-simvastatin-lactone form [cytosol] | several | - | - | - Closed in the default model.
efflux of 3,5-dihydrodiol-simvastatin-lactone form into bile | ATP [cytosol] + H2O [cytosol] + 3',5'-dihydrodiol-simvastatin-lactone form [cytosol] => ADP [cytosol] + H+ [cytosol] + Pi [cytosol] + 3',5'-dihydrodiol-simvastatin-lactone form [extracellular] | several | - | - | - Closed in the default model.
conversion of 3-hydroxy-lovastatin lactone to acid form | H2O + 3''-hydroxy-lovastatin lactone form => H+ + 3''-hydroxy-lovastatin acid form | cytosol | 3.1.1.2 | PON3 | 1929403 Closed in the default model.
release of 3-hydroxy-lovastatin acid form into bile | ATP [cytosol] + H2O [cytosol] + 3''-hydroxy-lovastatin acid form [cytosol] => ADP [cytosol] + H+ [cytosol] + Pi [cytosol] + 3''-hydroxy-lovastatin acid form [extracellular] | several | - | - | 1929403 Closed in the default model.
conversion of 3-hydroxy simvastatin lactone to acid form | H2O + 3'-hydroxy-simvastatin-lactone form => H+ + 3'-hydroxy-simvastatin-acid form | cytosol | 3.1.1.2 | PON3 | 1976071, 9321523 Closed in the default model.
efflux of 3-hydroxy-simvastatin-acid form into bile | ATP [cytosol] + H2O [cytosol] + 3'-hydroxy-simvastatin-acid form [cytosol] => ADP [cytosol] + H+ [cytosol] + Pi [cytosol] + 3'-hydroxy-simvastatin-acid form [extracellular] | several | - | - | - Closed in the default model.
acid catalyzed rearrangement of 6-beta-hydroxy-simvastatin to 3-hydroxy simvastatin | 6'-beta-hydroxy simvastatin lactone => 3'-hydroxy-simvastatin-lactone form | endoplasmic reticulum | 1.14.13.-, 1.14.14.1 | CYP2D6 or CYP3A5 or CYP2C8 or CYP3A4 | 9321523, 9804052, 1976071, 1971563, 15998357, 9217719, 16388406 Closed in the default model.
3HSMVitr | 3'-hydroxy-simvastatin-lactone form [endoplasmic reticulum] => 3'-hydroxy-simvastatin-lactone form [cytosol] | several | - | - | - Closed in the default model.
oxidation of acetaminophen to 3-OH-acetaminophen in hepatocytes | H+ + NADPH + O2 + acetaminophen/paracetamol => H2O + NADP+ + 3-hydroxy-acetaminophen | endoplasmic reticulum | 1.14.13.- | CYP2E1 or CYP2A6 | 11095574 Closed in the default model.
excretion of 4-beta-OH-gliclazide into bile | ATP [cytosol] + H2O [cytosol] + 4-beta-OH-gliclazide [cytosol] => ADP [cytosol] + H+ [cytosol] + Pi [cytosol] + 4-beta-OH-gliclazide [extracellular] | several | - | - | 1794262 Closed in the default model.
oxidation of gliclazide to 4-beta-OH-gliclazide in hepatocytes | H+ + NADPH + O2 + Gliclazide => H2O + NADP+ + 4-beta-OH-gliclazide | endoplasmic reticulum | - | - | 18204476, 1794262, 17517049, 8825191, 3984386 Closed in the default model.
4BHGLZitr | 4-beta-OH-gliclazide [endoplasmic reticulum] => 4-beta-OH-gliclazide [cytosol] | several | - | - | - Closed in the default model.
excretion of 4-beta-OH-gliclazide into hepatic vein | 4-beta-OH-gliclazide [cytosol] => 4-beta-OH-gliclazide [extracellular] | several | - | - | 8825191 Closed in the default model.
efflux of 4-OH-midazolam-glucuronide into hepatic vein | 4-OH-midazolam-glucuronide [cytosol] => 4-OH-midazolam-glucuronide [extracellular] | several | - | - | 18256203, 7199324 Closed in the default model.
glucuronidation of 4-OH-midazolam in enterocytes | UDP-glucuronate + 4-OH-midazolam => H+ + UDP + 4-OH-midazolam-glucuronide | endoplasmic reticulum | - | UGT2B4 or UGT2B7 or UGT1A4 | 8689807, 3196361, 8185679, 18256203, 17998299 Closed in the default model.
4HMDGLUCitr | 4-OH-midazolam-glucuronide [endoplasmic reticulum] => 4-OH-midazolam-glucuronide [cytosol] | several | - | - | - Closed in the default model.
oxidation of midazolam to 4-OH-midazolam in hepatocytes | H+ + NADPH + O2 + Midazolam => H2O + NADP+ + 4-OH-midazolam | endoplasmic reticulum | 1.14.13.-, 1.14.14.1 | CYP3A5 or CYP3A4 | 8689807, 3196361, 8185679, 18256203, 17635335 Closed in the default model.
4OHMDZitr | 4-OH-midazolam [endoplasmic reticulum] => 4-OH-midazolam [cytosol] | several | - | - | - Closed in the default model.
efflux of 4-OH-midazolam into hepatic vein | 4-OH-midazolam [cytosol] => 4-OH-midazolam [extracellular] | several | - | - | 18256203, 7199324 Closed in the default model.
excretion of 6-alpha-OH-gliclazide into bile | ATP [cytosol] + H2O [cytosol] + 6-alpha-OH-gliclazide [cytosol] => ADP [cytosol] + H+ [cytosol] + Pi [cytosol] + 6-alpha-OH-gliclazide [extracellular] | several | - | - | 1794262 Closed in the default model.
oxidation of gliclazide to 6-alpha-OH-gliclazide in hepatocytes | H+ + NADPH + O2 + Gliclazide => H2O + NADP+ + 6-alpha-OH-gliclazide | endoplasmic reticulum | - | - | 18204476, 1794262, 17517049, 8825191, 3984386 Closed in the default model.
6AHGLZitr | 6-alpha-OH-gliclazide [endoplasmic reticulum] => 6-alpha-OH-gliclazide [cytosol] | several | - | - | - Closed in the default model.
excretion of 6-alpha-OH-gliclazide into hepatic vein | 6-alpha-OH-gliclazide [cytosol] => 6-alpha-OH-gliclazide [extracellular] | several | - | - | 8825191 Closed in the default model.
excretion of 6-beta-OH-gliclazide into bile | ATP [cytosol] + H2O [cytosol] + 6-beta-OH-gliclazide [cytosol] => ADP [cytosol] + H+ [cytosol] + Pi [cytosol] + 6-beta-OH-gliclazide [extracellular] | several | - | - | 1794262 Closed in the default model.
excretion of 6-beta-OH-gliclazide-glucuronide into bile | ATP [cytosol] + H2O [cytosol] + 6-beta-OH-gliclazide-glucuronide [cytosol] => ADP [cytosol] + H+ [cytosol] + Pi [cytosol] + 6-beta-OH-gliclazide-glucuronide [extracellular] | several | - | - | 1794262 Closed in the default model.
glucuronidation of 6-beta-OH-gliclazide-glucuronide in hepatocytes | UDP-glucuronate + 6-beta-OH-gliclazide => H+ + UDP + 6-beta-OH-gliclazide-glucuronide | endoplasmic reticulum | - | - | 3984386 Closed in the default model.
6BHGLZGLCitr | 6-beta-OH-gliclazide-glucuronide [endoplasmic reticulum] => 6-beta-OH-gliclazide-glucuronide [cytosol] | several | - | - | - Closed in the default model.
excretion of 6-beta-OH-gliclazide-glucuronide into hepatic vein | 6-beta-OH-gliclazide-glucuronide [cytosol] => 6-beta-OH-gliclazide-glucuronide [extracellular] | several | - | - | 8825191 Closed in the default model.
oxidation of gliclazide to 6-beta-OH-gliclazide in hepatocytes | H+ + NADPH + O2 + Gliclazide => H2O + NADP+ + 6-beta-OH-gliclazide | endoplasmic reticulum | 1.14.13.-, 1.14.14.1 | CYP2D6 or CYP2C9 or CYP2C8 or CYP2C19 | 18204476, 1794262, 17517049, 8825191, 3984386 Closed in the default model.
6BHGLZitr | 6-beta-OH-gliclazide [endoplasmic reticulum] => 6-beta-OH-gliclazide [cytosol] | several | - | - | - Closed in the default model.
excretion of 6-beta-OH-gliclazide into hepatic vein | 6-beta-OH-gliclazide [cytosol] => 6-beta-OH-gliclazide [extracellular] | several | - | - | 8825191 Closed in the default model.
oxidation of 6-exomethylene simvastatin to 6-beta-hydroxy carboxy simvastatin lactone form | NADPH + 2 O2 + 6'-exomethylene-simvastatin-lactone form => H2O2 + NADP+ + 6'-beta-carboxy-simvastatin-lactone form | endoplasmic reticulum | 1.14.13.-, 1.14.14.1 | CYP2D6 or CYP3A5 or CYP2C8 or CYP3A4 | 9321523, 9804052, 1976071, 1971563, 15998357, 9217719, 16388406 Closed in the default model.
oxidation of 6-exomethylene simvastatin to 6-beta-hydroxy methyl simvastatin | H+ + H2O + NADPH + O2 + 6'-exomethylene-simvastatin-lactone form => H2O2 + NADP+ + 6'-beta-hydroxy-methyl-simvastatin-lactone form | endoplasmic reticulum | 1.14.13.-, 1.14.14.1 | CYP2D6 or CYP3A5 or CYP2C8 or CYP3A4 | 9321523, 9804052, 1976071, 1971563, 15998357, 9217719, 16388406 Closed in the default model.
conversion of 6-beta-hydroxy simvastatin lactone to acid form | H2O + 6'-beta-hydroxy simvastatin lactone => H+ + 6'-beta-hydroxy simvastatin acid | cytosol | 3.1.1.2 | PON3 | 1976071, 9321523 Closed in the default model.
efflux of 6-beta-hydroxy simvastatin acid into bile | ATP [cytosol] + H2O [cytosol] + 6'-beta-hydroxy simvastatin acid [cytosol] => ADP [cytosol] + H+ [cytosol] + Pi [cytosol] + 6'-beta-hydroxy simvastatin acid [extracellular] | several | - | - | - Closed in the default model.
oxidation of simvastatin to 6-beta-hydroxy simvastatin | H+ + NADPH + O2 + simvastatin lactone form => H2O + NADP+ + 6'-beta-hydroxy simvastatin lactone | endoplasmic reticulum | 1.14.13.-, 1.14.14.1 | CYP2D6 or CYP3A5 or CYP2C8 or CYP3A4 | 9321523, 9804052, 1976071, 1971563, 15998357, 9217719, 16388406 Closed in the default model.
6HSMVitr | 6'-beta-hydroxy simvastatin lactone [endoplasmic reticulum] => 6'-beta-hydroxy simvastatin lactone [cytosol] | several | - | - | - Closed in the default model.
oxidation of simvastatin to 6-exomethylene lactone form | H+ + NADPH + O2 + simvastatin lactone form => 2 H2O + NADP+ + 6'-exomethylene-simvastatin-lactone form | endoplasmic reticulum | 1.14.13.-, 1.14.14.1 | CYP2D6 or CYP3A5 or CYP2C8 or CYP3A4 | 9321523, 9804052, 1976071, 1971563, 15998357, 9217719, 16388406 Closed in the default model.
excretion of 7-alpha-OH-gliclazide into bile | ATP [cytosol] + H2O [cytosol] + 7-alpha-OH-gliclazide [cytosol] => ADP [cytosol] + H+ [cytosol] + Pi [cytosol] + 7-alpha-OH-gliclazide [extracellular] | several | - | - | 1794262 Closed in the default model.
oxidation of gliclazide to 7-alpha-OH-gliclazide in hepatocytes | H+ + NADPH + O2 + Gliclazide => H2O + NADP+ + 7-alpha-OH-gliclazide | endoplasmic reticulum | - | - | 18204476, 1794262, 17517049, 8825191, 3984386 Closed in the default model.
7AHGLZitr | 7-alpha-OH-gliclazide [endoplasmic reticulum] => 7-alpha-OH-gliclazide [cytosol] | several | - | - | - Closed in the default model.
excretion of 7-alpha-OH-gliclazide into hepatic vein | 7-alpha-OH-gliclazide [cytosol] => 7-alpha-OH-gliclazide [extracellular] | several | - | - | 8825191 Closed in the default model.
excretion of 7-beta-OH-gliclazide into bile | ATP [cytosol] + H2O [cytosol] + 7-beta-OH-gliclazide [cytosol] => ADP [cytosol] + H+ [cytosol] + Pi [cytosol] + 7-beta-OH-gliclazide [extracellular] | several | - | - | 1794262 Closed in the default model.
excretion of 7-beta-OH-gliclazide-glucuronide into bile | ATP [cytosol] + H2O [cytosol] + 7-beta-OH-gliclazide-glucuronide [cytosol] => ADP [cytosol] + H+ [cytosol] + Pi [cytosol] + 7-beta-OH-gliclazide-glucuronide [extracellular] | several | - | - | 1794262 Closed in the default model.
glucuronidation of 7-beta-OH-gliclazide-glucuronide in hepatocytes | UDP-glucuronate + 7-beta-OH-gliclazide => H+ + UDP + 7-beta-OH-gliclazide-glucuronide | endoplasmic reticulum | - | - | 3984386 Closed in the default model.
7BHGLZGLCitr | 7-beta-OH-gliclazide-glucuronide [endoplasmic reticulum] => 7-beta-OH-gliclazide-glucuronide [cytosol] | several | - | - | - Closed in the default model.
excretion of 7-beta-OH-gliclazide-glucuronide into hepatic vein | 7-beta-OH-gliclazide-glucuronide [cytosol] => 7-beta-OH-gliclazide-glucuronide [extracellular] | several | - | - | 8825191 Closed in the default model.
oxidation of gliclazide to 7-beta-OH-gliclazide in hepatocytes | H+ + NADPH + O2 + Gliclazide => H2O + NADP+ + 7-beta-OH-gliclazide | endoplasmic reticulum | 1.14.13.-, 1.14.14.1 | CYP2C9 or CYP2C8 or CYP2C19 | 18204476, 1794262, 17517049, 8825191, 3984386 Closed in the default model.
7BHGLZitr | 7-beta-OH-gliclazide [endoplasmic reticulum] => 7-beta-OH-gliclazide [cytosol] | several | - | - | - Closed in the default model.
excretion of 7-beta-OH-gliclazide into hepatic vein | 7-beta-OH-gliclazide [cytosol] => 7-beta-OH-gliclazide [extracellular] | several | - | - | 8825191 Closed in the default model.
efflux of acetaminophen by P-gp from the enterocytes into lumen | ATP [cytosol] + H2O [cytosol] + acetaminophen/paracetamol [cytosol] => ADP [cytosol] + H+ [cytosol] + Pi [cytosol] + acetaminophen/paracetamol [extracellular] | several | 3.6.3.44 | ABCB1 | 16930294, 20955690 Closed in the default model.
uptake of acetaminophen by enterocytes | acetaminophen/paracetamol [extracellular] <=> acetaminophen/paracetamol [cytosol] | several | - | - | 8165189, 34689
ACMPitr | acetaminophen/paracetamol [cytosol] => acetaminophen/paracetamol [endoplasmic reticulum] | several | - | - | - Closed in the default model.
glucuronidation of acetaminophen in hepatocytes | UDP-glucuronate + acetaminophen/paracetamol => H+ + UDP + Acetaminophen glucuronide | endoplasmic reticulum | 2.4.1.17 | UGT1A6 or UGT1A9 or UGT1A1 | 11714888, 11215692 Closed in the default model.
ACMPGLUitr | Acetaminophen glucuronide [endoplasmic reticulum] => Acetaminophen glucuronide [cytosol] | several | - | - | - Closed in the default model.
efflux of acetaminophen-glucuronide-conjugate from enterocytes into portal blood | ATP [cytosol] + H2O [cytosol] + Acetaminophen glucuronide [cytosol] => ADP [cytosol] + H+ [cytosol] + Pi [cytosol] + Acetaminophen glucuronide [extracellular] | several | - | ABCC3 | - Closed in the default model.
uptake of acetaminophen-glucuronide-conjugate by the hepatocytes | ATP [cytosol] + H2O [cytosol] + Acetaminophen glucuronide [extracellular] => ADP [cytosol] + H+ [cytosol] + Pi [cytosol] + Acetaminophen glucuronide [cytosol] | several | - | ABCC3 | - Closed in the default model.
NAPQIhr | H+ + NADPH + O2 + acetaminophen/paracetamol => 2 H2O + NADP+ + NAPQI | endoplasmic reticulum | - | - | - Closed in the default model.
TMACMPhr | 5 H+ + 6 NADPH + O2 + SAM + NAPQI + PAPS => 5 H2O + 6 NADP+ + SAH + thiomethyl-conjugate-acetaminophen + PAP | endoplasmic reticulum | - | - | - Closed in the default model.
PAPitr | PAP [endoplasmic reticulum] => PAP [cytosol] | several | - | - | - Closed in the default model.
glucuronidation of thiomethyl-acetaminophen conjugate in hepatocytes | UDP-glucuronate + thiomethyl-conjugate-acetaminophen => H+ + UDP + glucuronide-thiomethyl-acetaminophen conjugate | endoplasmic reticulum | - | - | 1026559 Closed in the default model.
formation of thiomethyl-sulphoxide-conjugate of acetaminophen in hepatocytes | H+ + NADPH + O2 + thiomethyl-conjugate-acetaminophen => H2O + NADP+ + thiomethyl-sulphoxide-conjugate-acetaminophen | endoplasmic reticulum | - | - | 11215692 Closed in the default model.
glucuronidation of thiomethyl-sulphoxide-conjugate of acetaminophen in hepatocytes | UDP-glucuronate + thiomethyl-sulphoxide-conjugate-acetaminophen => H+ + UDP + thiomethyl-sulphoxide-acetaminophen-glucuronide | endoplasmic reticulum | - | - | 1026559 Closed in the default model.
THSACMPitr | thiomethyl-sulphoxide-conjugate-acetaminophen [endoplasmic reticulum] => thiomethyl-sulphoxide-conjugate-acetaminophen [cytosol] | several | - | - | - Closed in the default model.
TMACMPitr | thiomethyl-conjugate-acetaminophen [endoplasmic reticulum] => thiomethyl-conjugate-acetaminophen [cytosol] | several | - | - | - Closed in the default model.
uptake of acetaminophen by the hepatocytes | ATP [cytosol] + H2O [cytosol] + acetaminophen/paracetamol [extracellular] => ADP [cytosol] + H+ [cytosol] + Pi [cytosol] + acetaminophen/paracetamol [cytosol] | several | - | ABCC3 | - Closed in the default model.
uptake of acetaminophen-glutathione-conjugate into the enterocytes | acetaminophen-glutathione-conjugate [extracellular] => acetaminophen-glutathione-conjugate [cytosol] | several | - | - | 533560 Closed in the default model.
efflux of acetaminophen-glutathione-conjugate from enterocytes into portal blood | ATP [cytosol] + H2O [cytosol] + acetaminophen-glutathione-conjugate [cytosol] => ADP [cytosol] + H+ [cytosol] + Pi [cytosol] + acetaminophen-glutathione-conjugate [extracellular] | several | - | ABCC3 | - Closed in the default model.
uptake of acetaminophen-glutathione-conjugate by the hepatocytes | ATP [cytosol] + H2O [cytosol] + acetaminophen-glutathione-conjugate [extracellular] => ADP [cytosol] + H+ [cytosol] + Pi [cytosol] + acetaminophen-glutathione-conjugate [cytosol] | several | - | ABCC3 | - Closed in the default model.
ACMPGLUTitr | acetaminophen-glutathione-conjugate [cytosol] => acetaminophen-glutathione-conjugate [endoplasmic reticulum] | several | - | - | - Closed in the default model.
ACMPGLUTTRsc | acetaminophen-glutathione-conjugate => glutamate + cysteine-conjugate-acetaminophen + glycine | endoplasmic reticulum | - | - | - Closed in the default model.
GLYitr | glycine [endoplasmic reticulum] => glycine [cytosol] | several | - | - | - Closed in the default model.
CYSACMPitr | cysteine-conjugate-acetaminophen [endoplasmic reticulum] => cysteine-conjugate-acetaminophen [cytosol] | several | - | - | - Closed in the default model.
acetylation of cysteine-conjugate-acetaminophen in hepatocytes | acetyl-CoA + cysteine-conjugate-acetaminophen => CoA + H+ + acetaminophen-mercapturate-conjugate/N-acetyl-cysteine-acetaminophen | cytosol | - | - | 11215692 Closed in the default model.
efflux of acetaminophen-mercapturate-conjugate from enterocytes into portal blood | ATP [cytosol] + H2O [cytosol] + acetaminophen-mercapturate-conjugate/N-acetyl-cysteine-acetaminophen [cytosol] => ADP [cytosol] + H+ [cytosol] + Pi [cytosol] + acetaminophen-mercapturate-conjugate/N-acetyl-cysteine-acetaminophen [extracellular] | several | - | ABCC3 | - Closed in the default model.
uptake of acetaminophen-mercapturate-conjugate by the hepatocytes | ATP [cytosol] + H2O [cytosol] + acetaminophen-mercapturate-conjugate/N-acetyl-cysteine-acetaminophen [extracellular] => ADP [cytosol] + H+ [cytosol] + Pi [cytosol] + acetaminophen-mercapturate-conjugate/N-acetyl-cysteine-acetaminophen [cytosol] | several | - | ABCC3 | - Closed in the default model.
efflux of cysteine-conjugate-acetaminophen into hepatic vein | ATP [cytosol] + H2O [cytosol] + cysteine-conjugate-acetaminophen [cytosol] => ADP [cytosol] + H+ [cytosol] + Pi [cytosol] + cysteine-conjugate-acetaminophen [extracellular] | several | - | - | 1026559, 11215692 Closed in the default model.

Subsystem: Drug metabolism